A KEGG organism pathway
Organism: Salmonella enterica subsp. enterica serovar Typhimurium SL1344 (Prokaryotes > Bacteria > Enterobacteria > Salmonella)
Projected from a reference pathway through KEGG orthologs, so not all of it need apply to this organism.

## Reactions
- L-Glutamate => L-Glutamyl 5-phosphate. ATP + L-Glutamate <=> ADP + L-Glutamyl 5-phosphate (R00239, EC 2.7.2.11). Catalysed by glutamate 5-kinase: proB (SL1344_0317).
- L-Glutamyl 5-phosphate => L-Glutamate 5-semialdehyde. L-Glutamate 5-semialdehyde + Orthophosphate + NADP+ <=> L-Glutamyl 5-phosphate + NADPH + H+ (R03313, EC 1.2.1.41). Catalysed by glutamate-5-semialdehyde dehydrogenase: proA (SL1344_0318).

## Compounds on the reference map, across all species
CoA; L-Glutamate; Malonyl-CoA; L-Proline; Pantetheine; Pantetheine 4'-phosphate; L-Glutamate 5-semialdehyde; L-Glutamyl 5-phosphate; (S)-1-Pyrroline-5-carboxylate; Thienamycin; (5R)-Carbapen-2-em-3-carboxylate; Epithienamycin E; (2S,5S)-trans-Carboxymethylproline; (3S,5S)-Carbapenam-3-carboxylic acid; 8-Dehydroxythienamycin; Northienamycin; PS-5; OA-6129 B1; OA-6129 B2; N-Acetylthienamycin; Epithienamycin F; OA-6129 A; OA-6129 C; MM 4550; Deacetylepithienamycin F; C20818; C20819; 2,3-Dihydrothienamycin; C20821; C20822; C20823; (2R,3R,5R)-2-(S-Pantetheinyl)-carbapenam-3-carboxylate; (2R,3R,5S,6R)-6-(Methyl)-2-(S-pantetheinyl)-carbapenam-3-carboxylate; (2R,3R,5S,6R)-6-(Ethyl)-2-(S-pantetheinyl)-carbapenam-3-carboxylate; C23073

The pathway described above: Carbapenem biosynthesis - Salmonella enterica subsp. enterica serovar Typhimurium SL1344
KEGG pathway sey00332
Class: Metabolism > Biosynthesis of other secondary metabolites

Carbapenems are broad-spectrum beta-lactam antibiotics, which are often considered as the antibiotics of last resort. A naturally occurring carbapenem, thienamycin, was first discovered in Streptomyces cattleya. This diagram shows how a simple carbapenem, carbapenem-3-carboxylate, is synthesized from malonyl-CoA and pyrroline-5-carboxylate. For structurally complex carbapenems, such as thienamycin, olivanic acid, epi-thienamycin and carbapenems of the OA-6129 group, uncertainty remains about the mechanism and timing for the inversion of the C-5 carbapenam bridgehead, the desaturation of the C-2/C-3 bond and the attachment of the C-2 and C-6 side chains.

## Related pathways
- Arginine and proline metabolism
